# O-Antigen nucleotide sugar biosynthesis - Actinomyces sp. HMT 175
KEGG pathway achn00541
Organism: Actinomyces sp. HMT 175 (Prokaryotes > Bacteria > Actinomycetota > Actinomyces)
Projected from a reference pathway through KEGG orthologs, so not all of it need apply to this organism.
Only part of this genome's gene assignments is listed here.
Class: Metabolism > Glycan biosynthesis and metabolism

UDP-ManNAcA biosynthesis, UDP-GlcNAc => UDP-ManNAcA (module M01014, complete in this genome)
(1) UDP-N-acetyl-alpha-D-glucosamine <=> UDP-N-acetyl-D-mannosamine (R00420, EC 5.1.3.14). Catalysed by UDP-N-acetylglucosamine 2-epimerase (non-hydrolysing): wecB (JJJ14_07690), wecB (JJJ14_09770).
(2) UDP-N-acetyl-D-mannosamine => UDP-N-acetyl-D-mannosaminouronate. UDP-N-acetyl-D-mannosamine + 2 NAD+ + H2O <=> UDP-N-acetyl-D-mannosaminouronate + 2 NADH + 2 H+ (R03317, EC 1.1.1.336). Catalysed by UDP-N-acetyl-D-mannosaminuronic acid dehydrogenase: wecC (JJJ14_04125).

Further reactions
  dTDP-glucose => dTDP-4-oxo-6-deoxy-D-glucose. dTDP-glucose <=> dTDP-4-oxo-6-deoxy-D-glucose + H2O (R06513, EC 4.2.1.46). Catalysed by dTDP-glucose 4,6-dehydratase: rfbB (JJJ14_09725).
  D-Mannose 1-phosphate <=> GDP-mannose. GTP + D-Mannose 1-phosphate <=> Diphosphate + GDP-mannose (R00885, EC 2.7.7.13). Catalysed by mannose-1-phosphate guanylyltransferase: JJJ14_03730.
  N-Acetyl-alpha-D-glucosamine 1-phosphate => UDP-N-acetyl-alpha-D-glucosamine. UTP + N-Acetyl-alpha-D-glucosamine 1-phosphate <=> Diphosphate + UDP-N-acetyl-alpha-D-glucosamine (R00416, EC 2.7.7.23). Catalysed by bifunctional UDP-N-acetylglucosamine pyrophosphorylase / glucosamine-1-phosphate N-acetyltransferase: JJJ14_10965.

Modules complete in this genome
  dTDP-L-Rha biosynthesis, Glc-1P => dTDP-L-Rha (M00793)
  UDP-ManNAcA biosynthesis, UDP-GlcNAc => UDP-ManNAcA (M01014)
